4 hydroxyphenylacetate catabolism in an organism or community that the file does not name
Subsystem of SRR9219823.asm1 (Gibbons-Lab/2021_microbiome_course_data), a genome-scale metabolic model of an organism or community that the file does not name. It holds 11 reactions and 9 genes.
The model file names no subsystems; reactions are grouped by the subsystem or pathway that their identifiers have in BiGG, VMH, KEGG or MetaCyc, so a group may be only a fragment of its pathway.

- 4-Hydroxyphenylacetate + FADH2 + O2 -> 3-4-Dihydroxyphenylacetate + FAD + H2O in the cytosol. 4 hydroxyphenylacetate 3 monooxygenase FADH2 (EC 1.14.14.9), encoded by k141_76_176. MetaNetX MNXR95018.
- 3-4-Dihydroxyphenylacetate + O2 -> 2-Hydroxy-5-carboxymethylmuconate-Semialdehyde + H+ in the cytosol. 3 4 dihydroxyphenylacetate 2 3 dioxygenase (EC 1.13.11.15), encoded by k141_76_182. Rhea 15633, 15634; KEGG R03303; MetaNetX MNXR94835.
- 2-Hydroxy-5-carboxymethylmuconate-Semialdehyde + H2O + NAD+ -> 5-Carboxymethyl-2-hydroxymuconate + 2 H+ + NADH in the cytosol. 4 carboxy 2 hydroxymuconate 6 semialdehyde dehydrogenase (EC 1.1.1.312, 1.2.1.60), encoded by k141_76_183. Rhea 15681, 15682; KEGG R04418; MetaNetX MNXR94997.
- 5-Carboxymethyl-2-hydroxymuconate -> 5-Carboxy-2-oxohept-3-enedioate in the cytosol. 5 carboxymethyl 2 hydroxymuconate delta isomerase (EC 5.3.3.10), encoded by k141_76_181. KEGG R04379; MetaNetX MNXR142618.
- 5-Carboxy-2-oxohept-3-enedioate + H+ -> 2-Hydroxyhepta-2-4-dienedioate + CO2 in the cytosol. 5 carboxy 2 oxohept 3 enedioate decarboxylation, encoded by k141_76_184. MetaNetX MNXR142617.
- 2-Hydroxyhepta-2-4-dienedioate + H2O -> 4-Hydroxy-2-ketopimelate in the cytosol. 2hh24dd hydratase, encoded by k141_76_180. MetaNetX MNXR94799.
- 4-Hydroxy-2-ketopimelate -> Pyruvate + Succinic semialdehyde in the cytosol. 4h2kpi Lyase (EC 4.1.2.52), encoded by k141_76_179. Rhea 25788, 25789; KEGG R01645; MetaNetX MNXR95000.
- 4 Hydroxyphenylacetic acid C8H8O3 + FADH2 + O2 -> 3-4-Dihydroxyphenylacetate + FAD + H2O in the cytosol. 4 hydroxyphenylacetate 3 monooxygenase FADH2 (EC 1.14.14.9), encoded by k141_76_176. Rhea 30595, 30596; MetaNetX MNXR137946.
- 3-4-Dihydroxyphenylacetate + O2 -> 2-Hydroxy-5-carboxymethylmuconate-Semialdehyde + H+ in the cytosol. 3 4 dihydroxyphenylacetate 2 3 dioxygenase (EC 1.13.11.15), encoded by k141_76_182. Rhea 15633, 15634; KEGG R03303; MetaNetX MNXR94835.
- 4 Hydroxyphenylacetic acid C8H8O3 + H+ + NADH + O2 -> 3-4-Dihydroxyphenylacetate + H2O + NAD+ in the cytosol. 4 hydroxyphenylacetate 3 monooxygenase nadh (EC 1.14.14.9), encoded by k141_76_175 or k141_76_176. Rhea 16681, 16682; KEGG R02698; MetaNetX MNXR137947.
- 4-Hydroxyphenylacetate + H+ + NADH + O2 -> 3-4-Dihydroxyphenylacetate + H2O + NAD+ in the cytosol. 4 hydroxyphenylacetate 3 monooxygenase nadh (EC 1.14.14.9), encoded by k141_20_36 or k141_76_175 or k141_76_176 or (k141_76_175 and k141_76_176). MetaNetX MNXR95019.

Genes: k141_76_180, k141_76_182, k141_76_179, k141_76_176, k141_76_175, k141_76_183, k141_76_181, k141_20_36, k141_76_184